One subsystem of Path2Models BMID000000141222, a genome-scale metabolic model of Geobacillus sp. (strain Y412MC61): 85 reactions and 108 genes.
The model assigns no subsystems; reactions are grouped by the KEGG pathway of their KEGG reaction, so a group may be only a fragment of its pathway. Arrows are two-way because the pipeline did not curate directions.

reaction | equation | compartment | EC | gene rule | PMID
ATP:pyruvate 2-O-phosphotransferase | pyruvate + ATP ⇌ H(+) + ADP + phosphoenolpyruvate | intracellular | 2.7.1.40 | GYMC61_0778 or GYMC61_3098 or GYMC61_0471 or MetaCyc_GI3L_830_MONOMER or MetaCyc_GI3L_3212_MONOMER | -
GTP:pyruvate 2-O-phosphotransferase | H(+) + pyruvate + GTP ⇌ H(+) + GDP(2-) + phosphoenolpyruvate | intracellular | 2.7.1.40 | GYMC61_0778 or GYMC61_3098 or GYMC61_0471 | -
2'-Deoxyguanosine 5'-diphosphate:oxidized-thioredoxin 2'-oxidoreductase | thioredoxin + GDP(2-) ⇌ thioredoxin disulfide + H2O + dGDP | intracellular | 1.17.4.1 | GYMC61_0745 or GYMC61_1699 or GYMC61_1700 or MetaCyc_GI3L_797_MONOMER | -
ATP:dGMP phosphotransferase | dGDP + ADP ⇌ ATP + dGMP(2-) | intracellular | 2.7.4.12, 2.7.4.8 | GYMC61_1948 | -
2'-Deoxyguanosine 5'-triphosphate diphosphohydrolase | H2O + dGTP(3-) ⇌ H(+) + diphosphate(3-) + dGMP(2-) | intracellular | 3.5.4.25, 3.6.1.-, 3.6.1.19, 3.6.1.23, 3.6.1.55, 3.6.1.56 | GYMC61_0851 | -
5-phosphoribosylamine:diphosphate phospho-alpha-D-ribosyltransferase (glutamate-amidating) | H2O + L-glutamine zwitterion + 5-phosphoribosyl diphosphate ⇌ diphosphate(3-) + 5-phosphonato-D-ribosylaminium(1-) + L-glutamate | intracellular | 2.4.2.14 | GYMC61_1136 or MetaCyc_GI3L_1204_MONOMER | -
Xanthosine-5'-phosphate:L-glutamine amido-ligase (AMP-forming) | H2O + 5'-xanthylate(2-) + ATP + L-glutamine zwitterion ⇌ 2 H(+) + diphosphate(3-) + GMP(3-) + AMP + L-glutamate | intracellular | 6.3.4.1, 6.3.5.2 | GYMC61_1116 or MetaCyc_GI3L_17_MONOMER or MetaCyc_GI3L_1183_MONOMER | -
5'-Phosphoribosylformylglycinamide:L-glutamine amido-ligase (ADP-forming) | H2O + ATP + L-glutamine zwitterion + N(2)-formyl-N(1)-(5-phospho-D-ribosyl)glycinamide(2-) ⇌ H(+) + 2-(Formamido)-N1-(5-prime-phosphoribosyl)acetamidine + ADP + L-glutamate + phosphate | intracellular | 6.3.5.3 | GYMC61_1133 or GYMC61_1134 or GYMC61_1135 or MetaCyc_GI3L_1201_MONOMER or MetaCyc_GI3L_1203_MONOMER or MetaCyc_GI3L_1202_MONOMER | -
2-(Formamido)-N1-(5-phosphoribosyl)acetamidine cyclo-ligase (ADP-forming) | H(+) + ATP + 2-(Formamido)-N1-(5-prime-phosphoribosyl)acetamidine ⇌ H(+) + 5-amino-1-(5-phosphonato-D-ribosyl)imidazol-3-ium + ADP + phosphate | intracellular | 6.3.3.1 | GYMC61_1137 or MetaCyc_GI3L_1205_MONOMER | -
5-amino-1-(5-phospho-D-ribosyl)imidazole:carbon-dioxide ligase (ADP-forming) | 2 H(+) + 5-carboxylatoamino-1-(5-O-phosphonato-D-ribosyl)imidazole(3-) + ADP + phosphate ⇌ ATP + 5-amino-1-(5-phosphonato-D-ribosyl)imidazol-3-ium + bicarbonate | intracellular | 6.3.4.18 | GYMC61_1130 or MetaCyc_GI3L_1198_MONOMER | -
1-(5-phospho-D-ribosyl)-5-amino-4-imidazolecarboxylate carboxy-lyase | 2 H(+) + 5-amino-1-(5-phosphonato-D-ribosyl)imidazole-4-carboxylate ⇌ CO(2) + 5-amino-1-(5-phosphonato-D-ribosyl)imidazol-3-ium | intracellular | 4.1.1.21 | MetaCyc_GI3L_1197_MONOMER or MetaCyc_GI3L_1198_MONOMER | -
allantoate amidinohydrolase (decarboxylating) | 2 H(+) + H2O + allantoate ⇌ CO(2) + NH4(+) + (S)-2-ureidoglycine | intracellular | 3.5.3.9 | GYMC61_3341 | -
Urea amidohydrolase | 2 H(+) + urea + H2O ⇌ CO(2) + 2 NH4(+) | intracellular | 3.5.1.5 | GYMC61_2771 or GYMC61_2772 or GYMC61_2773 or MetaCyc_GI3L_2877_MONOMER or MetaCyc_GI3L_2878_MONOMER or MetaCyc_GI3L_2879_MONOMER | -
ATP:carbamate phosphotransferase | 2 H(+) + carbamoyl phosphate(2-) + ADP ⇌ CO(2) + NH4(+) + ATP | intracellular | 2.7.2.2 | - | -
R04732 | H(+) + CO(2) + 4-aminoimidazole ⇌ H(+) + 5-Amino-4-imidazole carboxylate | intracellular | 4.1.1.- | - | -
R04857 | H(+) + H(+) + H2O + 4-ureido-5-imidazole carboxylate ⇌ CO(2) + NH4(+) + 5-Amino-4-imidazole carboxylate | intracellular | 3.5.3.- | - | -
Adenine aminohydrolase | H(+) + adenine + H2O ⇌ NH4(+) + hypoxanthine | intracellular | 3.5.4.2 | GYMC61_1142 or GYMC61_2826 or GYMC61_2923 or MetaCyc_GI3L_1210_MONOMER or MetaCyc_GI3L_2932_MONOMER or MetaCyc_GI3L_3029_MONOMER | -
Deoxyinosine:orthophosphate ribosyltransferase | hypoxanthine + 2-deoxy-alpha-D-ribose 1-phosphate(2-) ⇌ phosphate + 2'-deoxyinosine | intracellular | 2.4.2.1, 2.4.2.4 | GYMC61_0369 or GYMC61_2420 or MetaCyc_GI3L_404_MONOMER or MetaCyc_GI3L_2514_MONOMER | -
Deoxyadenosine aminohydrolase | H(+) + H2O + 2'-deoxyadenosine ⇌ NH4(+) + 2'-deoxyinosine | intracellular | 3.5.4.17, 3.5.4.4 | - | -
Xanthosine-5'-phosphate:ammonia ligase (AMP-forming) | 2 H(+) + diphosphate(3-) + GMP(3-) + AMP ⇌ NH4(+) + 5'-xanthylate(2-) + ATP | intracellular | 6.3.4.1, 6.3.5.2 | GYMC61_1116 or MetaCyc_GI3L_1183_MONOMER | -
Guanine aminohydrolase | H(+) + H2O + guanine ⇌ NH4(+) + 9H-xanthine | intracellular | 3.5.4.3 | - | -
Adenosine aminohydrolase | H(+) + H2O + adenosine ⇌ NH4(+) + inosine | intracellular | 3.5.4.4 | - | -
inosine:phosphate alpha-D-ribosyltransferase | hypoxanthine + alpha-D-ribose 1-phosphate(2-) ⇌ inosine + phosphate | intracellular | 2.4.2.1, 2.4.2.15, 2.4.2.44 | GYMC61_0369 or GYMC61_2420 or MetaCyc_GI3L_404_MONOMER or MetaCyc_GI3L_2514_MONOMER | -
Xanthosine:orthophosphate ribosyltransferase | 9H-xanthine + alpha-D-ribose 1-phosphate(2-) ⇌ xanthosine + phosphate | intracellular | 2.4.2.-, 2.4.2.1 | GYMC61_0369 or GYMC61_2420 or MetaCyc_GI3L_404_MONOMER or MetaCyc_GI3L_2514_MONOMER | -
Xanthosine 5'-phosphate phosphohydrolase | H2O + 5'-xanthylate(2-) ⇌ xanthosine + phosphate | intracellular | 3.1.3.5 | - | -
XMP:pyrophosphate phosphoribosyltransferase | 9H-xanthine + 5-phosphoribosyl diphosphate ⇌ diphosphate(3-) + 5'-xanthylate(2-) | intracellular | 2.4.2.22, 2.4.2.8 | GYMC61_0061 or GYMC61_2387 or MetaCyc_GI3L_2481_MONOMER | -
ATP:polynucleotide adenylyltransferase | ATP + A 3'-phosphopolynucleotide ⇌ diphosphate(3-) + A 3'-phosphopolynucleotide | intracellular | 2.7.7.19, 2.7.7.48, 2.7.7.6 | GYMC61_0099 or GYMC61_0100 or GYMC61_0134 or GYMC61_1949 or GYMC61_3447 | -
polyribonucleotide:phosphate adenylyltransferase | A 3'-phosphopolynucleotide + phosphate ⇌ A 3'-phosphopolynucleotide + ADP | intracellular | 2.7.7.8 | GYMC61_2053 | -
polyribonucleotide:phosphate guanylyltransferase | A 3'-phosphopolynucleotide + phosphate ⇌ GDP(2-) + A 3'-phosphopolynucleotide | intracellular | 2.7.7.8 | GYMC61_2053 | -
GTP:RNA guanylyltransferase (DNA-directed) | A 3'-phosphopolynucleotide + GTP ⇌ diphosphate(3-) + A 3'-phosphopolynucleotide | intracellular | 2.7.7.48, 2.7.7.6 | GYMC61_0099 or GYMC61_0100 or GYMC61_0134 or GYMC61_1949 or GYMC61_3447 | -
Deoxyadenosine 5'-triphosphate:DNA deoxynucleotidyltransferase (DNA-directed) | diphosphate(3-) + DNA ⇌ dATP + DNA | intracellular | 2.7.7.7 | GYMC61_0002 or GYMC61_0016 or GYMC61_0025 or GYMC61_0773 or GYMC61_0787 or GYMC61_1004 or GYMC61_2042 | -
ATP:dADP phosphotransferase | ATP + dADP ⇌ dATP + ADP | intracellular | 2.7.4.6 | GYMC61_0471 or GYMC61_0778 or GYMC61_3098 or MetaCyc_GI3L_506_MONOMER | -
dATP:pyruvate 2-O-phosphotransferase | pyruvate + dATP ⇌ H(+) + dADP + phosphoenolpyruvate | intracellular | 2.7.1.40 | GYMC61_0778 or GYMC61_3098 or GYMC61_0471 | -
2'-Deoxyadenosine 5'-diphosphate:oxidized-thioredoxin 2'-oxidoreductase | thioredoxin + ADP ⇌ thioredoxin disulfide + H2O + dADP | intracellular | 1.17.4.1 | GYMC61_0745 or GYMC61_1699 or GYMC61_1700 or MetaCyc_GI3L_1792_MONOMER or MetaCyc_GI3L_1793_MONOMER | -
ATP:dAMP phosphotransferase | dADP + ADP ⇌ ATP + dAMP | intracellular | 2.7.4.11, 2.7.4.3 | GYMC61_0128 | -
dGTP:pyruvate 2-O-phosphotransferase | pyruvate + dGTP(3-) ⇌ H(+) + dGDP + phosphoenolpyruvate | intracellular | 2.7.1.40 | GYMC61_0778 or GYMC61_3098 or GYMC61_0471 | -
ATP:dGDP phosphotransferase | H(+) + ATP + dGDP ⇌ dGTP(3-) + ADP | intracellular | 2.7.4.6 | GYMC61_0471 or GYMC61_0778 or GYMC61_3098 or MetaCyc_GI3L_506_MONOMER | -
Deoxyguanosine 5'-triphosphate:DNA deoxynucleotidyltransferase (DNA-directed) | diphosphate(3-) + DNA ⇌ dGTP(3-) + DNA | intracellular | 2.7.7.7 | GYMC61_0002 or GYMC61_0016 or GYMC61_0025 or GYMC61_0773 or GYMC61_0787 or GYMC61_1004 or GYMC61_2042 | -
AMP:diphosphate phospho-D-ribosyltransferase | adenine + 5-phosphoribosyl diphosphate ⇌ diphosphate(3-) + AMP | intracellular | 2.4.2.7, 2.4.2.8 | GYMC61_0938 or MetaCyc_GI3L_990_MONOMER | -
IMP:diphosphate phospho-D-ribosyltransferase | hypoxanthine + 5-phosphoribosyl diphosphate ⇌ diphosphate(3-) + IMP(2-) | intracellular | 2.4.2.8 | GYMC61_0061 or MetaCyc_GI3L_2481_MONOMER or MetaCyc_GI3L_74_MONOMER | -
IMP:L-aspartate ligase (GDP-forming) | H(+) + IMP(2-) + L-aspartate(1-) + GTP ⇌ 2 H(+) + GDP(2-) + N(6)-(1,2-dicarboxylatoethyl)-AMP(4-) + phosphate | intracellular | 6.3.4.4 | GYMC61_3539 or MetaCyc_GI3L_3656_MONOMER | -
N6-(1,2-dicarboxyethyl)AMP AMP-lyase (fumarate-forming) | AMP + fumarate(2-) ⇌ N(6)-(1,2-dicarboxylatoethyl)-AMP(4-) | intracellular | 4.3.2.2 | GYMC61_1131 or MetaCyc_GI3L_1199_MONOMER | -
ATP:GMP phosphotransferase | H(+) + GMP(3-) + ATP ⇌ GDP(2-) + ADP | intracellular | 2.7.4.8 | GYMC61_1948 or MetaCyc_GI3L_2041_MONOMER | -
ATP:GDP phosphotransferase | H(+) + GTP + ADP ⇌ ATP + GDP(2-) | intracellular | 2.7.4.6, 2.7.4.8 | GYMC61_0471 or GYMC61_0778 or GYMC61_3098 or MetaCyc_GI3L_506_MONOMER | -
GTP phosphohydrolase | H(+) + H2O + GTP ⇌ H(+) + GDP(2-) + phosphate | intracellular | 3.6.1.15, 3.6.1.3, 3.6.1.5, 3.6.5.-, 3.6.5.1, 3.6.5.2, 3.6.5.3, 3.6.5.4, 3.6.5.5, 3.6.5.6, 3.6.5.n1 | MetaCyc_GI3L_640_MONOMER or MetaCyc_GI3L_903_MONOMER or MetaCyc_GI3L_964_MONOMER | -
guanosine-3',5'-bis(diphosphate) 3'-diphosphohydrolase | H(+) + guanosine 3',5'-bis(diphosphate) + H2O ⇌ diphosphate(3-) + GDP(2-) | intracellular | 3.1.7.2 | MetaCyc_GI3L_991_MONOMER | -
GMP:diphosphate 5-phospho-alpha-D-ribosyltransferase | guanine + 5-phosphoribosyl diphosphate ⇌ diphosphate(3-) + GMP(3-) | intracellular | 2.4.2.22, 2.4.2.7, 2.4.2.8 | GYMC61_0061 or GYMC61_2387 or GYMC61_0938 or MetaCyc_GI3L_2481_MONOMER or MetaCyc_GI3L_74_MONOMER | -
GTP diphosphohydrolase (diphosphate-forming) | H2O + GTP ⇌ H(+) + diphosphate(3-) + GMP(3-) | intracellular | 3.5.4.25, 3.6.1.19, 3.6.1.55, 3.6.1.8, 3.6.1.9 | GYMC61_0851 | -
ATP:sulfate adenylyltransferase | H(+) + ATP + sulfate ⇌ diphosphate(3-) + adenosine 5'-phosphosulfate | intracellular | 2.7.7.4 | GYMC61_1292 or MetaCyc_GI3L_1360_MONOMER | -
ATP:adenylylsulfate 3'-phosphotransferase | H(+) + 3'-phosphoadenosine-5'-phosphosulfate + ADP ⇌ adenosine 5'-phosphosulfate + ATP | intracellular | 2.7.1.25 | GYMC61_1291 or MetaCyc_GI3L_1359_MONOMER | -
Inosine 5'-triphosphate pyrophosphohydrolase | H2O + ITP(3-) ⇌ H(+) + diphosphate(3-) + IMP(2-) | intracellular | 3.6.1.-, 3.6.1.19, 3.6.1.8 | GYMC61_0851 | -
IMP:NAD+ oxidoreductase | H(+) + NADH(2-) + 5'-xanthylate(2-) ⇌ IMP(2-) + H2O + NAD(+) | intracellular | 1.1.1.205 | GYMC61_0009 or MetaCyc_GI3L_14_MONOMER | -
IMP 1,2-hydrolase (decyclizing) | IMP(2-) + H2O ⇌ 5-formamido-1-(5-phospho-D-ribosyl)imidazole-4-carboxamide(2-) | intracellular | 2.1.2.3, 3.5.4.10 | GYMC61_1139 or MetaCyc_GI3L_1207_MONOMER | -
10-Formyltetrahydrofolate:5'-phosphoribosyl-5-amino-4-imidazolecarboxamide formyltransferase | 10-formyltetrahydrofolate(2-) + 5-amino-1-(5-phospho-D-ribosyl)imidazole-4-carboxamide(2-) ⇌ 5-formamido-1-(5-phospho-D-ribosyl)imidazole-4-carboxamide(2-) + (6S)-5,6,7,8-tetrahydrofolate | intracellular | 2.1.2.3 | GYMC61_1139 or GYMC61_1138 or MetaCyc_GI3L_1207_MONOMER | -
5-formaminoimidazole-4-carboxamide-1-beta-D-ribofuranosyl 5'-monophosphate synthetase | ATP + 5-amino-1-(5-phospho-D-ribosyl)imidazole-4-carboxamide(2-) + formate ⇌ 5-formamido-1-(5-phospho-D-ribosyl)imidazole-4-carboxamide(2-) + ADP + phosphate | intracellular | 6.3.4.- | GYMC61_1139 | -
10-Formyltetrahydrofolate:5'-phosphoribosylglycinamide formyltransferase | H(+) + N(2)-formyl-N(1)-(5-phospho-D-ribosyl)glycinamide(2-) + (6S)-5,6,7,8-tetrahydrofolate ⇌ 10-formyltetrahydrofolate(2-) + N(1)-(5-phospho-D-ribosyl)glycinamide(1-) | intracellular | 2.1.2.2 | GYMC61_1138 or GYMC61_1139 or MetaCyc_GI3L_1206_MONOMER | -
5-Phospho-D-ribosylamine:glycine ligase (ADP-forming) | H(+) + N(1)-(5-phospho-D-ribosyl)glycinamide(1-) + ADP + phosphate ⇌ glycine + ATP + 5-phosphonato-D-ribosylaminium(1-) | intracellular | 6.3.4.13 | GYMC61_1140 or MetaCyc_GI3L_1208_MONOMER | -
5-Formiminotetrahydrofolate:glycine N-formiminotransferase | glycine + 5-formimidoyltetrahydrofolate(2-) ⇌ N-formimidoylglycine zwitterion + (6S)-5,6,7,8-tetrahydrofolate | intracellular | 2.1.2.4 | MetaCyc_GI3L_3478_MONOMER | -
5'-Inosinate phosphoribohydrolase | hypoxanthine + D-ribose 5-phosphate ⇌ IMP(2-) + H2O | intracellular | 3.2.2.12 | GYMC61_0061 | -
hypoxanthine:NAD+ oxidoreductase | H2O + hypoxanthine + NAD(+) ⇌ H(+) + NADH(2-) + 9H-xanthine | intracellular | 1.1.1.204, 1.17.1.4 | MetaCyc_GI3L_1329_MONOMER | -
R02141 | H(+) + 4-ureido-5-imidazole carboxylate ⇌ 9H-xanthine + H2O | intracellular | 3.5.2.- | - | -
XTP pyrophosphohydrolase | H(+) + diphosphate(3-) + 5'-xanthylate(2-) ⇌ XTP(3-) + H2O | intracellular | 3.6.1.-, 3.6.1.19 | GYMC61_0851 | -
2'-Deoxyinosine-5'-triphosphate pyrophosphohydrolase | dITP + H2O ⇌ H(+) + diphosphate(3-) + dIMP | intracellular | 3.6.1.-, 3.6.1.19 | GYMC61_0851 | -
1-(5'-Phosphoribosyl)-5-amino-4-imidazolecarboxamide:pyrophosphate phosphoribosyltransferase | 5-phosphoribosyl diphosphate + 5-amino-4-imidazolecarboxyamide ⇌ diphosphate(3-) + 5-amino-1-(5-phospho-D-ribosyl)imidazole-4-carboxamide(2-) | intracellular | 2.4.2.7 | GYMC61_0938 | -
1-(5'-Phosphoribosyl)-5-amino-4-(N-succinocarboxamide)-imidazole AMP-lyase | (2S)-2-[5-amino-1-(5-O-phosphonato-beta-D-ribosyl)imidazole-4-carboxamido]succinate ⇌ 5-amino-1-(5-phospho-D-ribosyl)imidazole-4-carboxamide(2-) + fumarate(2-) | intracellular | 4.3.2.2 | GYMC61_1131 or MetaCyc_GI3L_1199_MONOMER | -
ATP diphosphate-lyase (cyclizing; 3',5'-cyclic-AMP-forming) | ATP ⇌ diphosphate(3-) + 3',5'-cyclic AMP(1-) | intracellular | 4.6.1.1 | MetaCyc_GI3L_1720_MONOMER | -
ATP:D-ribose-5-phosphate diphosphotransferase | H(+) + AMP + 5-phosphoribosyl diphosphate ⇌ ATP + D-ribose 5-phosphate | intracellular | 2.7.6.1 | GYMC61_0044 or MetaCyc_GI3L_55_MONOMER | -
D-Ribose 1,5-phosphomutase | alpha-D-ribose 1-phosphate(2-) ⇌ D-ribose 5-phosphate | intracellular | 5.4.2.2, 5.4.2.7 | GYMC61_0368 or GYMC61_1242 or GYMC61_1388 or MetaCyc_GI3L_403_MONOMER | -
ADP-ribose ribophosphohydrolase | H2O + ADP-D-ribose ⇌ 2 H(+) + AMP + D-ribose 5-phosphate | intracellular | 3.6.1.-, 3.6.1.13, 3.6.1.21, 3.6.1.53 | GYMC61_0362 | -
1-(5-Phosphoribosyl)-5-amino-4-carboxyimidazole:L-aspartate ligase (ADP-forming) | H(+) + (2S)-2-[5-amino-1-(5-O-phosphonato-beta-D-ribosyl)imidazole-4-carboxamido]succinate + ADP + phosphate ⇌ ATP + L-aspartate(1-) + 5-amino-1-(5-phosphonato-D-ribosyl)imidazole-4-carboxylate | intracellular | 6.3.2.6 | GYMC61_1132 or MetaCyc_GI3L_1200_MONOMER | -
5-carboxyamino-1-(5-phospho-D-ribosyl)imidazole carboxymutase | 5-amino-1-(5-phosphonato-D-ribosyl)imidazole-4-carboxylate ⇌ 5-carboxylatoamino-1-(5-O-phosphonato-D-ribosyl)imidazole(3-) | intracellular | 5.4.99.18 | GYMC61_1129 or MetaCyc_GI3L_1197_MONOMER | -
ATP:ADP phosphatransferase | ATP + ADP ⇌ ATP + ADP | intracellular | 2.4.2.12, 2.7.4.6, 3.6.4.10 | GYMC61_0471 or GYMC61_0778 or GYMC61_3098 | -
ATP:AMP phosphotransferase | AMP + ATP ⇌ 2 ADP | intracellular | 2.7.4.3 | GYMC61_0128 or MetaCyc_GI3L_153_MONOMER | -
ATP:IDP phosphotransferase | H(+) + ATP + IDP ⇌ ITP(3-) + ADP | intracellular | 2.7.4.6 | GYMC61_0471 | -
Adenosine:phosphate alpha-D-ribosyltransferase | adenosine + phosphate ⇌ adenine + alpha-D-ribose 1-phosphate(2-) | intracellular | 2.4.2.1, 2.4.2.28 | GYMC61_0369 or GYMC61_2420 or MetaCyc_GI3L_404_MONOMER or MetaCyc_GI3L_2514_MONOMER | -
Deoxyadenosine:orthophosphate ribosyltransferase | adenine + 2-deoxy-alpha-D-ribose 1-phosphate(2-) ⇌ 2'-deoxyadenosine + phosphate | intracellular | 2.4.2.1, 2.4.2.4 | GYMC61_0369 or GYMC61_2420 or MetaCyc_GI3L_404_MONOMER or MetaCyc_GI3L_2514_MONOMER | -
Adenosine ribohydrolase | H2O + adenosine ⇌ adenine + beta-D-ribose | intracellular | 3.2.2.1, 3.2.2.7, 3.2.2.8 | GYMC61_0369 or GYMC61_2420 | -
guanosine:phosphate alpha-D-ribosyltransferase | guanine + alpha-D-ribose 1-phosphate(2-) ⇌ guanosine + phosphate | intracellular | 2.4.2.1, 2.4.2.15 | GYMC61_0369 or GYMC61_2420 | -
Deoxyguanosine:orthophosphate ribosyltransferase | guanine + 2-deoxy-alpha-D-ribose 1-phosphate(2-) ⇌ 2'-deoxyguanosine + phosphate | intracellular | 2.4.2.1, 2.4.2.4 | GYMC61_0369 or GYMC61_2420 or MetaCyc_GI3L_404_MONOMER or MetaCyc_GI3L_2514_MONOMER | -
2',3'-Cyclic GMP 3'-nucleotidohydrolase | H2O + 2',3'-cyclic GMP ⇌ H(+) + 3'-GMP | intracellular | 3.1.4.16 | GYMC61_3274 | -
2',3'-Cyclic AMP 3'-nucleotidohydrolase | H2O + 2',3'-cyclic AMP ⇌ H(+) + 3'-AMP | intracellular | 3.1.4.16 | GYMC61_3274 | -
ATP:dIDP phosphotransferase | dIDP + ATP ⇌ dITP + ADP | intracellular | 2.7.4.6 | GYMC61_0471 | -
ATP phosphohydrolase | H2O + ATP ⇌ H(+) + ADP + phosphate | intracellular | 3.6.3.6 | MetaCyc_GI3L_75_MONOMER or MetaCyc_GI3L_640_MONOMER or MetaCyc_GI3L_903_MONOMER or MetaCyc_GI3L_1640_MONOMER or MetaCyc_GI3L_2022_MONOMER | -
guanosine 3'-diphosphate 5'-triphosphate 5'-phosphohydrolase | 2 H(+) + guanosine 3',5'-bis(diphosphate) + phosphate ⇌ H(+) + guanosine 3'-diphosphate 5'-triphosphate + H2O | intracellular | 3.6.1.11, 3.6.1.40 | - | -
ATP:GTP 3'-diphosphotransferase | H(+) + AMP + guanosine 3'-diphosphate 5'-triphosphate ⇌ ATP + GTP | intracellular | 2.7.6.5 | GYMC61_0939 or GYMC61_1630 or MetaCyc_GI3L_991_MONOMER | -

Genes: GYMC61_0778, GYMC61_3098, GYMC61_0471, MetaCyc_GI3L_830_MONOMER, MetaCyc_GI3L_3212_MONOMER, GYMC61_0044, MetaCyc_GI3L_55_MONOMER, GYMC61_0368, GYMC61_1242, GYMC61_1388, MetaCyc_GI3L_403_MONOMER, GYMC61_0745, GYMC61_1699, GYMC61_1700, MetaCyc_GI3L_797_MONOMER, GYMC61_3341, GYMC61_1136, MetaCyc_GI3L_1204_MONOMER, GYMC61_1140, MetaCyc_GI3L_1208_MONOMER, GYMC61_1138, GYMC61_1139, MetaCyc_GI3L_1206_MONOMER, GYMC61_1137, MetaCyc_GI3L_1205_MONOMER, MetaCyc_GI3L_1207_MONOMER, GYMC61_1131, MetaCyc_GI3L_1199_MONOMER, GYMC61_1132, MetaCyc_GI3L_1200_MONOMER, GYMC61_2053, GYMC61_0099, GYMC61_0100, GYMC61_0134, GYMC61_1949, GYMC61_3447, GYMC61_0002, GYMC61_0016, GYMC61_0025, GYMC61_0773, GYMC61_0787, GYMC61_1004, GYMC61_2042, MetaCyc_GI3L_506_MONOMER, MetaCyc_GI3L_1792_MONOMER, MetaCyc_GI3L_1793_MONOMER, GYMC61_0128, MetaCyc_GI3L_153_MONOMER, GYMC61_3539, MetaCyc_GI3L_3656_MONOMER, GYMC61_0938, MetaCyc_GI3L_990_MONOMER, GYMC61_0369, GYMC61_2420, MetaCyc_GI3L_404_MONOMER, MetaCyc_GI3L_2514_MONOMER, GYMC61_1142, GYMC61_2826, GYMC61_2923, MetaCyc_GI3L_1210_MONOMER, MetaCyc_GI3L_2932_MONOMER, MetaCyc_GI3L_3029_MONOMER, GYMC61_0009, MetaCyc_GI3L_14_MONOMER, GYMC61_1116, MetaCyc_GI3L_1183_MONOMER, MetaCyc_GI3L_17_MONOMER, GYMC61_0061, MetaCyc_GI3L_2481_MONOMER, MetaCyc_GI3L_74_MONOMER, GYMC61_2387, GYMC61_1948, MetaCyc_GI3L_2041_MONOMER, GYMC61_2771, GYMC61_2772, GYMC61_2773, MetaCyc_GI3L_2877_MONOMER, MetaCyc_GI3L_2878_MONOMER, MetaCyc_GI3L_2879_MONOMER, GYMC61_0939, GYMC61_1630, MetaCyc_GI3L_991_MONOMER, GYMC61_1292, MetaCyc_GI3L_1360_MONOMER, GYMC61_1291, MetaCyc_GI3L_1359_MONOMER, GYMC61_1133, GYMC61_1134, GYMC61_1135, MetaCyc_GI3L_1201_MONOMER, MetaCyc_GI3L_1203_MONOMER, MetaCyc_GI3L_1202_MONOMER, GYMC61_0851, GYMC61_3274, GYMC61_0362, GYMC61_1130, MetaCyc_GI3L_1198_MONOMER, GYMC61_1129, MetaCyc_GI3L_1197_MONOMER, MetaCyc_GI3L_3478_MONOMER, MetaCyc_GI3L_1720_MONOMER, MetaCyc_GI3L_75_MONOMER, MetaCyc_GI3L_640_MONOMER, MetaCyc_GI3L_903_MONOMER, MetaCyc_GI3L_1640_MONOMER, MetaCyc_GI3L_2022_MONOMER, MetaCyc_GI3L_964_MONOMER, MetaCyc_GI3L_1329_MONOMER

Subsystem: Purine metabolism